De Novo Triacylglycerol Biosynthesis TG(24:1(15Z)/22:5(4Z,7Z,10Z,13Z,16Z)/22:2(13Z,16Z)) (SMP0024041, PW024916)

Organism: Homo sapiens
Category: Metabolic

Summary:
A triglyceride (TG, triacylglycerol, TAG, or triacylglyceride) is an ester derived from glycerol and three fatty acids. Triglycerides are the main constituents of body fat in humans and other animals, as well as vegetable fat. They are also present in the blood to enable the bidirectional transference of adipose fat and blood glucose from the liver, and are a major component of human skin oils. (Wikipedia) De novo biosynthesis of triglycerides is also known as the phosphatidic acid pathway, and it is mainly associated with the liver and adipose tissue. All membrane-localized enzymes are coloured dark green in the image. First, dihydroxyacetone phosphate (or glycerone phosphate) from glycolysis is used by the cytosolic enzyme glycerol-3-phosphate dehydrogenase [NAD(+)] to synthesize sn-glycerol 3-phosphate. Second, the mitochondrial outer membrane enzyme glycerol-3-phosphate acyltransferase esterifies an acyl-group to the sn-1 position of sn-glycerol 3-phosphate to form 1-acyl-sn-glycerol 3-phosphate (lysophosphatidic acid or LPA). The next three steps are localized to the endoplasmic reticulum membrane. The enzyme 1-acyl-sn-glycerol-3-phosphate acyltransferase converts LPA into phosphatidic acid (1,2-diacyl-sn-glycerol 3-phosphate) by esterifying an acyl-group to the sn-2 position of the glycerol backbone. Next, magnesium-dependent phosphatidate phosphatase catalyzes the conversion of phosphatidic acid into diacylglycerol. Last, the enzyme diacylglycerol O-acyltransferase synthesizes triacylglycerol from diacylglycerol and a fatty acyl-CoA.

Reactions and transport:
1. NADH + Dihydroxyacetone phosphate + Hydrogen Ion => NAD + Glycerol 3-phosphate; enzyme: Glycerol-3-phosphate dehydrogenase [NAD(+)], cytoplasmic (GPD1)
2. Nervonoyl-CoA + Glycerol 3-phosphate => Coenzyme A + LPA(24:1(15Z)/0:0); enzyme: Glycerol-3-phosphate acyltransferase 1, mitochondrial (GPAM)
3. Osbondoyl-CoA + LPA(24:1(15Z)/0:0) => Coenzyme A + PA(24:1(15Z)/22:5(4Z,7Z,10Z,13Z,16Z)); enzyme: 1-acyl-sn-glycerol-3-phosphate acyltransferase alpha (AGPAT1)
4. Water + PA(24:1(15Z)/22:5(4Z,7Z,10Z,13Z,16Z)) => DG(24:1(15Z)/22:5(4Z,7Z,10Z,13Z,16Z)/0:0) + Phosphate; enzyme: Phosphatidate phosphatase LPIN1 (LPIN1)
5. DG(24:1(15Z)/22:5(4Z,7Z,10Z,13Z,16Z)/0:0) + Docosadienoyl-CoA => Coenzyme A + TG(24:1(15Z)/22:5(4Z,7Z,10Z,13Z,16Z)/22:2(13Z,16Z)); enzyme: Diacylglycerol O-acyltransferase 1 (DGAT1)

Linked pathways:
Glycolysis via Dihydroxyacetone phosphate

Proteins:
Glycerol-3-phosphate acyltransferase 1, mitochondrial (GPAM, Q9HCL2); Glycerol-3-phosphate dehydrogenase [NAD(+)], cytoplasmic (GPD1, P21695); 1-acyl-sn-glycerol-3-phosphate acyltransferase alpha (AGPAT1, Q99943); Diacylglycerol O-acyltransferase 1 (DGAT1, O75907); Phosphatidate phosphatase LPIN1 (LPIN1, Q14693)

Metabolites:
Coenzyme A; DG(24:1(15Z)/22:5(4Z,7Z,10Z,13Z,16Z)/0:0); Dihydroxyacetone phosphate; Docosadienoyl-CoA; Glycerol 3-phosphate; Hydrogen Ion; LPA(24:1(15Z)/0:0); NAD; NADH; Nervonoyl-CoA; Osbondoyl-CoA; PA(24:1(15Z)/22:5(4Z,7Z,10Z,13Z,16Z)); Phosphate; TG(24:1(15Z)/22:5(4Z,7Z,10Z,13Z,16Z)/22:2(13Z,16Z)); Water

References:
PMID 18238778, PMID 21873652, PMID 16214399, PMID 8944226, PMID 24549054, PMID 7772607, PMID 14702039, PMID 17974005